A KEGG organism pathway
Organism: Corynebacterium pseudotuberculosis P54B96 (Prokaryotes > Bacteria > Actinomycetota > Corynebacterium)
Genes are placed on KEGG's reference pathway by orthology. The organism may not use every step.

Interactions and regulation (reference wiring, genes placed by orthology)
ptsI activates ptsH by phosphorylation.
ptsH activates ptsG, the complex of ulaA + sgaA and manP by phosphorylation.
ptsG is linked to Arbutin 6-phosphate/Salicin 6-phosphate (relation type not given).
manP activates D-Mannose 6-phosphate by phosphorylation.
The complex of ulaA + sgaA is linked to L-Ascorbate 6-phosphate (relation type not given).
ptsH activates ptsF by phosphorylation.
fruK is linked to beta-D-Fructose 1,6-bisphosphate (relation type not given).
Arbutin/Salicin is linked to ptsG (relation type not given).
D-Mannose activates manP by phosphorylation.
Ascorbate is linked to the complex of ulaA + sgaA (relation type not given).

Genes
ptsI (CpP54B96_1252): Phosphoenolpyruvate-protein phosphotransferase [K08483; EC 2.7.3.9]
ptsH (CpP54B96_1257): Phosphocarrier protein HPr [K02784]
ptsG (CpP54B96_0946): Phosphotransferase system II Component [K02757; EC 2.7.1.-]
manP (CpP54B96_1342): PTS system mannose-specific EIIBCA component [K25814; EC 2.7.1.191]
sgaA (CpP54B96_0087): PTS system, IIA component [K02821; EC 2.7.1.194]
ulaA (CpP54B96_0088): Ascorbate-specific permease IIC component ulaA [K03475]
ptsF (CpP54B96_1255): PTS system fructose-specific EIIABC component [K02770; EC 2.7.1.202]
fruK (CpP54B96_1254): 1-phosphofructokinase [K00882; EC 2.7.1.56]

This pathway is Phosphotransferase system (PTS) - Corynebacterium pseudotuberculosis P54B96.
KEGG pathway cpp02060
Class: Environmental Information Processing > Membrane transport
